Organism: Bos taurus
Category: Metabolite Pathway / Metabolic
Propagated by homology from SMP0032372

Summary:
A triglyceride (TG, triacylglycerol, TAG, or triacylglyceride) is an ester derived from glycerol and three fatty acids. Triglycerides are the main constituents of body fat in humans and other animals, as well as vegetable fat. They are also present in the blood to enable the bidirectional transference of adipose fat and blood glucose from the liver, and are a major component of human skin oils. (Wikipedia) De novo biosynthesis of triglycerides is also known as the phosphatidic acid pathway, and it is mainly associated with the liver and adipose tissue. All membrane-localized enzymes are coloured dark green in the image. First, dihydroxyacetone phosphate (or glycerone phosphate) from glycolysis is used by the cytosolic enzyme glycerol-3-phosphate dehydrogenase [NAD(+)] to synthesize sn-glycerol 3-phosphate. Second, the mitochondrial outer membrane enzyme glycerol-3-phosphate acyltransferase esterifies an acyl-group to the sn-1 position of sn-glycerol 3-phosphate to form 1-acyl-sn-glycerol 3-phosphate (lysophosphatidic acid or LPA). The next three steps are localized to the endoplasmic reticulum membrane. The enzyme 1-acyl-sn-glycerol-3-phosphate acyltransferase converts LPA into phosphatidic acid (1,2-diacyl-sn-glycerol 3-phosphate) by esterifying an acyl-group to the sn-2 position of the glycerol backbone. Next, magnesium-dependent phosphatidate phosphatase catalyzes the conversion of phosphatidic acid into diacylglycerol. Last, the enzyme diacylglycerol O-acyltransferase synthesizes triacylglycerol from diacylglycerol and a fatty acyl-CoA.

Reactions among these elements:
1. Dihydroxyacetone phosphate + NADH => Glycerol 3-phosphate + NAD; catalyst: Glycerol-3-phosphate dehydrogenase [NAD(+)], cytoplasmic (GPD1)
2. Decanoyl-CoA + Glycerol 3-phosphate => Coenzyme A + LysoPA(10:0/0:0); catalyst: Glycerol-3-phosphate acyltransferase (GNPAT), glycerol-3-phosphate acyltransferase
3. LysoPA(10:0/0:0) + Isodocosanoyl-CoA => Coenzyme A + PA(10:0/i-22:0); catalyst: 1-Acyl-sn-glycerol-3-phosphate acyltransferase (AGPAT1)
4. PA(10:0/i-22:0) + Water => DG(10:0/i-22:0/0:0) + Phosphate; catalyst: Phosphatidate phosphatase
5. DG(10:0/i-22:0/0:0) + Isopentadecanoyl-CoA => TG(10:0/i-22:0/i-15:0) + Coenzyme A; catalyst: Diacylglycerol O-acyltransferase

Proteins:
Glycerol-3-phosphate dehydrogenase [NAD(+)], cytoplasmic (GPD1, Q5EA88)

Metabolites:
Coenzyme A; Decanoyl-CoA; DG(10:0/i-22:0/0:0); Dihydroxyacetone phosphate; Glycerol 3-phosphate; Hydrogen Ion; Isodocosanoyl-CoA; Isopentadecanoyl-CoA; LysoPA(10:0/0:0); NAD; NADH; PA(10:0/i-22:0); Phosphate; TG(10:0/i-22:0/i-15:0); Water

References:
PMID 16305752, PMID 16276094, PMID 11860120, PMID 19393038, PMID 11827942, PMID 12077321

Pathway: De Novo Triacylglycerol Biosynthesis TG(10:0/i-22:0/i-15:0) (SMP0159055)